Glycerophospholipid metabolism in Salmonella enterica subsp enterica serovar Javiana str CFSAN001992 (part 1 of 2)
Subsystem of AGORA2 Salmonella enterica subsp enterica serovar Javiana str CFSAN001992, a genome-scale metabolic model of Salmonella enterica subsp enterica serovar Javiana str CFSAN001992, version 2.01. It holds 204 reactions and 64 genes.

reaction | equation | compartment | EC | gene rule | PMID
CDPcholine:1-alkenyl-2-acylglycerol cholinephosphotransferase | 1-Alkenyl-2-acylglycerol + CDPcholine <=> Choline plasmalogen + CMP + H+ | cytosol | - | WP_001528466.1 | -
1-Alkyl-2-acylglycerol: choline phosphotransferase | 1-alkyl 2-acylglycerol + CDPcholine <=> 1-alkyl 2-acylglycerol 3-phosphocholine + CMP + H2O + H+ | cytosol | - | WP_000052221.1 | -
Acetyl-CoA:1-alkyl-sn-glycero-3-phosphate 2-O-acetyltransferase | 1-alkyl-sn-glycerol 3-phosphate(1-) + Acetyl-CoA + H+ <=> 2-Acetyl-1-alkyl-sn-glycero-3-phosphate + CoA | cytosol | - | WP_001527746.1 or SEEJ0720_RS32985 | -
14-methyl-hexa-decanoyl-ACP[acyl-carrier-protein] transferase | 14-methyl-hexa-decanoyl-ACP + CoA <=> acyl carrier protein + fa12coa,Anteiso-C17:0 CoA Anteisoheptadecanoyl-CoA | cytosol | 2.3.1.180 | SEEJ0720_RS35390 | -
2-methylbutanoyl-CoA[acyl-carrier-protein] transferase | 2-methylbutanoyl-CoA(4-) + acyl carrier protein <=> 2-methylbutanoyl-ACP,2-methylbutyryl-ACP + CoA | cytosol | 2.3.1.180 | SEEJ0720_RS35390 | -
12-methyl-tetra-decanoyl-ACP[acyl-carrier-protein] transferase | 12-methyl-tetra-decanoyl-ACP + CoA <=> acyl carrier protein + fa4coa,Anteiso-C15:0 CoA Anteisopentadecanoyl-CoA | cytosol | 2.3.1.180 | SEEJ0720_RS35390 | -
2-methylpropionyl-CoA[acyl-carrier-protein] transferase | acyl carrier protein + isobutyryl-CoA(4-) <=> 2-methylpropionyl-ACP,isobutyryl-ACP + CoA | cytosol | 2.3.1.180 | SEEJ0720_RS35390 | -
14-methyl-pentadecanoyl-ACP[acyl-carrier-protein] transferase | 14-methyl-pentadecanoyl-ACP + CoA <=> acyl carrier protein + fa6coa,Iso-C16:0 CoA Isohexadecanoyl-CoA | cytosol | 2.3.1.180 | SEEJ0720_RS35390 | -
15-methyl-hexa-decanoyl-ACP[acyl-carrier-protein] transferase | 15-methyl-hexa-decanoyl-ACP + CoA <=> acyl carrier protein + fa11coa, Iso-C17:0 CoA Isoheptadecanoyl-CoA | cytosol | 2.3.1.180 | SEEJ0720_RS35390 | -
13-methyl-tetra-decanoyl-ACP[acyl-carrier-protein] transferase | 13-methyl-tetra-decanoyl-ACP + CoA <=> acyl carrier protein + fa3coa,Iso-C15:0 CoA Isopentadecanoyl-CoA | cytosol | 2.3.1.180 | SEEJ0720_RS35390 | -
12-methyl-tridecanoyl-ACP[acyl-carrier-protein] transferase | 12-methyl-tridecanoyl-ACP + CoA <=> acyl carrier protein + fa1coa,Iso-C14:0 CoA Isotetradecanoyl-CoA | cytosol | 2.3.1.180 | SEEJ0720_RS35390 | -
3-methylbutanoyl-CoA[acyl-carrier-protein] transferase | acyl carrier protein + Isovaleryl-CoA <=> 3-methylbutanoyl-ACP,isovaleryl-ACP + CoA | cytosol | 2.3.1.180 | SEEJ0720_RS35390 | -
hexadecanoyl-ACP[acyl-carrier-protein] transferase | CoA + Palmitoyl-ACP (n-C16:0ACP) <=> acyl carrier protein + Palmitoyl-CoA (n-C16:0CoA) | cytosol | 2.3.1.180 | SEEJ0720_RS35390 | -
stearyl-ACP[acyl-carrier-protein] transferase | CoA + Octadecanoyl-ACP (n-C18:0ACP) <=> acyl carrier protein + Stearoyl-CoA (n-C18:0CoA) | cytosol | 2.3.1.180 | SEEJ0720_RS35390 | -
tetradecanoyl-ACP[acyl-carrier-protein] transferase | CoA + Myristoyl-ACP (n-C14:0ACP) <=> acyl carrier protein + Tetradecanoyl-CoA (n-C14:0CoA) | cytosol | 2.3.1.180 | SEEJ0720_RS35390 | -
myristoyl-1-acylglycerol-3-phosphate O-acyltransferase | 1-tetradecanoyl-sn-glycerol 3-phosphate + Tetradecanoyl-CoA (n-C14:0CoA) => CoA + 1,2-ditetradecanoyl-sn-glycerol 3-phosphate | cytosol | 2.3.1.51 | SEEJ0720_RS31765 | -
CDP-diacylglycerol synthetase (n-C14:0) | CTP + H+ + 1,2-ditetradecanoyl-sn-glycerol 3-phosphate => CDP-1,2-ditetradecanoylglycerol + Diphosphate | cytosol | 2.7.7.41 | WP_000922422.1 or SEEJ0720_RS26050 | -
CDP-Diacylglycerol pyrophostatase (n-C14:0) | CDP-1,2-ditetradecanoylglycerol + H2O => CMP + 2 H+ + 1,2-ditetradecanoyl-sn-glycerol 3-phosphate | cytosol | 3.6.1.26 | SEEJ0720_RS44455 | -
Phosphatidylglycerol synthase (n-C14:0) | CDP-1,2-ditetradecanoylglycerol + Glycerol 3-phosphate => CMP + H+ + Phosphatidylglycerophosphate (ditetradecanoyl, n-C14:0) | cytosol | 2.7.8.5 | WP_001160192.1 or SEEJ0720_RS38175 | -
phosphatidylglycerol phosphate phosphatase (n-C14:0) | H2O + Phosphatidylglycerophosphate (ditetradecanoyl, n-C14:0) => Phosphatidylglycerol (ditetradecanoyl, n-C14:0) + phosphate | cytosol | 3.1.3.27 | (WP_000154063.1 or SEEJ0720_RS45410) or (WP_000948651.1 or SEEJ0720_RS36080) | -
myristoyl-cardiolipin synthase | 2 Phosphatidylglycerol (ditetradecanoyl, n-C14:0) <=> cardiolipin (tetratetradecanoyl, n-C14:0) + Glycerol | cytosol | 2.7.8.- | SEEJ0720_RS36220 or SEEJ0720_RS35625 | -
palmitoyl-cardiolipin synthase | 2 Phosphatidylglycerol (dihexadecanoyl, n-C16:0) <=> cardiolipin (tetrahexadecanoyl, n-C16:0) + Glycerol | cytosol | 2.7.8.- | SEEJ0720_RS35625 or SEEJ0720_RS36220 | -
stearoyl-cardiolipin synthase | 2 Phosphatidylglycerol (dioctadecanoyl, n-C18:0) <=> cardiolipin (tetraoctadecanoyl, n-C18:0) + Glycerol | cytosol | 2.7.8.- | SEEJ0720_RS35625 or SEEJ0720_RS36220 | -
anteisopentadecanoyl-cardiolipin synthase | 2 Phosphatidylglycerol (12-methyl-tetradecanoyl, anteiso-C15) <=> cardiolipin (12-methyl-tetradecanoyl, anteiso-C15) + Glycerol | cytosol | 2.7.8.- | SEEJ0720_RS36220 or SEEJ0720_RS35625 | -
anteisoheptadecanoyl-cardiolipin synthase | 2 Phosphatidylglycerol (14-methyl-hexadecanoyl, anteiso-C17) <=> cardiolipin (14-methyl-hexadecanoyl, anteiso-C17) + Glycerol | cytosol | 2.7.8.- | SEEJ0720_RS35625 or SEEJ0720_RS36220 | -
isotetradecanoyl-cardiolipin synthase | 2 Phosphatidylglycerol (12-methyltridecanoyl, iso-C14) <=> cardiolipin (12-methyl-tridecanoyl, iso-C14) + Glycerol | cytosol | 2.7.8.- | SEEJ0720_RS36220 or SEEJ0720_RS35625 | -
isopentadecanoyl-cardiolipin synthase | 2 Phosphatidylglycerol (13-methyltetradecanoyl, iso-C15) <=> cardiolipin (13-methyl-tetradecanoyl, iso-C15) + Glycerol | cytosol | 2.7.8.- | SEEJ0720_RS36220 or SEEJ0720_RS35625 | -
isohexadecanoyl-cardiolipin synthase | 2 Phosphatidylglycerol (14-methylpentadecanoyl, iso-C16) <=> cardiolipin (14-methyl-pentadecanoyl, iso-C16) + Glycerol | cytosol | 2.7.8.- | SEEJ0720_RS35625 or SEEJ0720_RS36220 | -
isoheptadecanoyl-cardiolipin synthase | 2 Phosphatidylglycerol (15-methyl-hexadecanoyl, iso-C17) <=> cardiolipin (15-methyl-hexadecanoyl, iso-C17) + Glycerol | cytosol | 2.7.8.- | SEEJ0720_RS36220 or SEEJ0720_RS35625 | -
Glycerol dehydrogenase | Glycerol + NAD+ => glycerone + H+ + NADH | cytosol | 1.1.1.6 | (SEEJ0720_RS44665 or WP_000374031.1 or SEEJ0720_RS31945) or (SEEJ0720_RS44665 or SEEJ0720_RS31945 or WP_000374031.1) | -
Glycerol Kinase | ATP + Glycerol => ADP + Glycerol 3-phosphate + H+ | cytosol | 2.7.1.30 | WP_000136809.1 or SEEJ0720_RS44560 | -
glycerol-3-phosphate acyltransferase (C12:0) | Dodecanoyl-ACP (n-C12:0ACP) + Glycerol 3-phosphate => 1-acyl-sn-glycerol 3-phosphate(2-) + acyl carrier protein | cytosol | 2.3.1.15 | (WP_001272785.1 or SEEJ0720_RS44005) or (SEEJ0720_RS31600 and SEEJ0720_RS35380) | -
1-tetradecanoyl-sn-glycerol 3-phosphate O-acyltransferase (n-C12:0) | 1-acyl-sn-glycerol 3-phosphate(2-) + Dodecanoyl-ACP (n-C12:0ACP) => acyl carrier protein + 1,2-didodecanoyl-sn-glycerol 3-phosphate | cytosol | 2.3.1.51 | SEEJ0720_RS31765 | -
CDP-diacylglycerol synthetase (n-C12:0) | CTP + H+ + 1,2-didodecanoyl-sn-glycerol 3-phosphate => CDP-1,2-didodecanoylglycerol + Diphosphate | cytosol | 2.7.7.41 | WP_000922422.1 or SEEJ0720_RS26050 | -
CDP-Diacylglycerol pyrophostatase (n-C12:0) | CDP-1,2-didodecanoylglycerol + H2O => CMP + 2 H+ + 1,2-didodecanoyl-sn-glycerol 3-phosphate | cytosol | 3.6.1.26 | SEEJ0720_RS44455 | -
Phosphatidylglycerol synthase (n-C12:0) | CDP-1,2-didodecanoylglycerol + Glycerol 3-phosphate => CMP + H+ + Phosphatidylglycerophosphate (didodecanoyl, n-C12:0) | cytosol | 2.7.8.5 | SEEJ0720_RS38175 or WP_001160192.1 | -
phosphatidylglycerol phosphate phosphatase (n-C14:0) | H2O + Phosphatidylglycerophosphate (didodecanoyl, n-C12:0) => Phosphatidylglycerol (didodecanoyl, n-C12:0) + phosphate | cytosol | 3.1.3.27 | (SEEJ0720_RS45410 or WP_000154063.1) or (SEEJ0720_RS36080 or WP_000948651.1) | -
Phosphatidylserine syntase (n-C12:0) | CDP-1,2-didodecanoylglycerol + L-serine => CMP + H+ + phosphatidylserine (didodecanoyl, n-C12:0) | cytosol | 2.7.8.8 | SEEJ0720_RS35905 | -
Phosphatidylserine decarboxylase (n-C12:0) | H+ + phosphatidylserine (didodecanoyl, n-C12:0) => CO2 + phosphatidylethanolamine (didodecanoyl, n-C12:0) | cytosol | 4.1.1.65 | SEEJ0720_RS38945 | -
Lysophospholipase L1 (2-acylglycerophosphotidate, n-C12:0) | 1-acyl-sn-glycerol 3-phosphate(2-) + H2O => laurate + Glycerol 3-phosphate + H+ | cytosol | 3.1.1.5 | SEEJ0720_RS37455 or WP_000487685.1 | -
glycerol-3-phosphate acyltransferase (C14:0) | Glycerol 3-phosphate + Myristoyl-ACP (n-C14:0ACP) => 1-tetradecanoyl-sn-glycerol 3-phosphate + acyl carrier protein | cytosol | 2.3.1.15 | (WP_001272785.1 or SEEJ0720_RS44005) or (SEEJ0720_RS31600 and SEEJ0720_RS35380) | -
1-tetradecanoyl-sn-glycerol 3-phosphate O-acyltransferase (n-C14:0) | 1-tetradecanoyl-sn-glycerol 3-phosphate + Myristoyl-ACP (n-C14:0ACP) => acyl carrier protein + 1,2-ditetradecanoyl-sn-glycerol 3-phosphate | cytosol | 2.3.1.51 | SEEJ0720_RS31765 | -
Lysophospholipase L1 (2-acylglycerophosphotidate, n-C14:0) | 1-tetradecanoyl-sn-glycerol 3-phosphate + H2O => Glycerol 3-phosphate + H+ + tetradecanoate (n-C14:0) | cytosol | 3.1.1.5 | SEEJ0720_RS37455 or WP_000487685.1 | -
glycerol-3-phosphate acyltransferase (C14:1) | Glycerol 3-phosphate + cis-tetradec-7-enoyl-[acyl-carrier protein] (n-C14:1) => 1-tetradec-7-enoyl-sn-glycerol 3-phosphate + acyl carrier protein | cytosol | 2.3.1.15 | (WP_001272785.1 or SEEJ0720_RS44005) or (SEEJ0720_RS31600 and SEEJ0720_RS35380) | -
1-tetradec-7-enoyl-sn-glycerol 3-phosphate O-acyltransferase (n-C14:1) | 1-tetradec-7-enoyl-sn-glycerol 3-phosphate + cis-tetradec-7-enoyl-[acyl-carrier protein] (n-C14:1) => acyl carrier protein + 1,2-ditetradec-7-enoyl-sn-glycerol 3-phosphate | cytosol | 2.3.1.51 | SEEJ0720_RS31765 | -
CDP-diacylglycerol synthetase (n-C14:1) | CTP + H+ + 1,2-ditetradec-7-enoyl-sn-glycerol 3-phosphate => CDP-1,2-ditetradec-7-enoylglycerol + Diphosphate | cytosol | 2.7.7.41 | SEEJ0720_RS26050 or WP_000922422.1 | -
CDP-Diacylglycerol pyrophostatase (n-C14:1) | CDP-1,2-ditetradec-7-enoylglycerol + H2O => CMP + 2 H+ + 1,2-ditetradec-7-enoyl-sn-glycerol 3-phosphate | cytosol | 3.6.1.26 | SEEJ0720_RS44455 | -
Phosphatidylglycerol synthase (n-C14:1) | CDP-1,2-ditetradec-7-enoylglycerol + Glycerol 3-phosphate => CMP + H+ + Phosphatidylglycerophosphate (ditetradec-7-enoyl, n-C14:1) | cytosol | 2.7.8.5 | SEEJ0720_RS38175 or WP_001160192.1 | -
phosphatidylglycerol phosphate phosphatase (n-C14:1) | H2O + Phosphatidylglycerophosphate (ditetradec-7-enoyl, n-C14:1) => Phosphatidylglycerol (ditetradec-7-enoyl, n-C14:1) + phosphate | cytosol | 3.1.3.27 | (SEEJ0720_RS45410 or WP_000154063.1) or (WP_000948651.1 or SEEJ0720_RS36080) | -
Phosphatidylserine syntase (n-C14:1) | CDP-1,2-ditetradec-7-enoylglycerol + L-serine => CMP + H+ + phosphatidylserine (ditetradec-7-enoyl, n-C14:1) | cytosol | 2.7.8.8 | SEEJ0720_RS35905 | -
Phosphatidylserine decarboxylase (n-C14:1) | H+ + phosphatidylserine (ditetradec-7-enoyl, n-C14:1) => CO2 + phosphatidylethanolamine (ditetradec-7-enoyl, n-C14:1) | cytosol | 4.1.1.65 | SEEJ0720_RS38945 | -
Lysophospholipase L1 (2-acylglycerophosphotidate, n-C14:1) | 1-tetradec-7-enoyl-sn-glycerol 3-phosphate + H2O => Glycerol 3-phosphate + H+ + tetradecenoate (n-C14:1) | cytosol | 3.1.1.5 | SEEJ0720_RS37455 or WP_000487685.1 | -
glycerol-3-phosphate acyltransferase (C16:0) | Glycerol 3-phosphate + Palmitoyl-ACP (n-C16:0ACP) => 1-hexadecanoyl-sn-glycerol 3-phosphate + acyl carrier protein | cytosol | 2.3.1.15 | (SEEJ0720_RS44005 or WP_001272785.1) or (SEEJ0720_RS35380 and SEEJ0720_RS31600) | -
palmitoyl-1-acylglycerol-3-phosphate O-acyltransferase | 1-hexadecanoyl-sn-glycerol 3-phosphate + Palmitoyl-CoA (n-C16:0CoA) => CoA + 1,2-dihexadecanoyl-sn-glycerol 3-phosphate | cytosol | 2.3.1.51 | SEEJ0720_RS31765 | -
CDP-diacylglycerol synthetase (n-C16:0) | CTP + H+ + 1,2-dihexadecanoyl-sn-glycerol 3-phosphate => CDP-1,2-dihexadecanoylglycerol + Diphosphate | cytosol | 2.7.7.41 | WP_000922422.1 or SEEJ0720_RS26050 | -
CDP-Diacylglycerol pyrophostatase (n-C16:0) | CDP-1,2-dihexadecanoylglycerol + H2O => CMP + 2 H+ + 1,2-dihexadecanoyl-sn-glycerol 3-phosphate | cytosol | 3.6.1.26 | SEEJ0720_RS44455 | -
Phosphatidylglycerol synthase (n-C16:0) | CDP-1,2-dihexadecanoylglycerol + Glycerol 3-phosphate => CMP + H+ + Phosphatidylglycerophosphate (dihexadecanoyl, n-C16:0) | cytosol | 2.7.8.5 | WP_001160192.1 or SEEJ0720_RS38175 | -
phosphatidylglycerol phosphate phosphatase (n-C16:0) | H2O + Phosphatidylglycerophosphate (dihexadecanoyl, n-C16:0) => Phosphatidylglycerol (dihexadecanoyl, n-C16:0) + phosphate | cytosol | 3.1.3.27 | (WP_000154063.1 or SEEJ0720_RS45410) or (SEEJ0720_RS36080 or WP_000948651.1) | -
Phosphatidylserine syntase (n-C16:0) | CDP-1,2-dihexadecanoylglycerol + L-serine => CMP + H+ + phosphatidylserine (dihexadecanoyl, n-C16:0) | cytosol | 2.7.8.8 | SEEJ0720_RS35905 | -
Phosphatidylserine decarboxylase (n-C16:0) | H+ + phosphatidylserine (dihexadecanoyl, n-C16:0) => CO2 + phosphatidylethanolamine (dihexadecanoyl, n-C16:0) | cytosol | 4.1.1.65 | SEEJ0720_RS38945 | -
1-hexadecanoyl-sn-glycerol 3-phosphate O-acyltransferase (n-C16:0) | 1-hexadecanoyl-sn-glycerol 3-phosphate + Palmitoyl-ACP (n-C16:0ACP) => acyl carrier protein + 1,2-dihexadecanoyl-sn-glycerol 3-phosphate | cytosol | 2.3.1.51 | SEEJ0720_RS31765 | -
Lysophospholipase L1 (2-acylglycerophosphotidate, n-C16:0) | 1-hexadecanoyl-sn-glycerol 3-phosphate + H2O => Glycerol 3-phosphate + H+ + Hexadecanoate (n-C16:0) | cytosol | 3.1.1.5 | WP_000487685.1 or SEEJ0720_RS37455 | -
glycerol-3-phosphate acyltransferase (C16:1) | Glycerol 3-phosphate + cis-hexadec-9-enoyl-[acyl-carrier protein] (n-C16:1) => 1-hexadec-9-enoyl-sn-glycerol 3-phosphate + acyl carrier protein | cytosol | 2.3.1.15 | (WP_001272785.1 or SEEJ0720_RS44005) or (SEEJ0720_RS35380 and SEEJ0720_RS31600) | -
1-hexadec-7-enoyl-sn-glycerol 3-phosphate O-acyltransferase (n-C16:1) | 1-hexadec-9-enoyl-sn-glycerol 3-phosphate + cis-hexadec-9-enoyl-[acyl-carrier protein] (n-C16:1) => acyl carrier protein + 1,2-dihexadec-9-enoyl-sn-glycerol 3-phosphate | cytosol | 2.3.1.51 | SEEJ0720_RS31765 | -
CDP-diacylglycerol synthetase (n-C16:1) | CTP + H+ + 1,2-dihexadec-9-enoyl-sn-glycerol 3-phosphate => CDP-1,2-dihexadec-9-enoylglycerol + Diphosphate | cytosol | 2.7.7.41 | SEEJ0720_RS26050 or WP_000922422.1 | -
CDP-Diacylglycerol pyrophostatase (n-C16:1) | CDP-1,2-dihexadec-9-enoylglycerol + H2O => CMP + 2 H+ + 1,2-dihexadec-9-enoyl-sn-glycerol 3-phosphate | cytosol | 3.6.1.26 | SEEJ0720_RS44455 | -
Phosphatidylglycerol synthase (n-C16:1) | CDP-1,2-dihexadec-9-enoylglycerol + Glycerol 3-phosphate => CMP + H+ + Phosphatidylglycerophosphate (dihexadec-9-enoyl, n-C16:1) | cytosol | 2.7.8.5 | SEEJ0720_RS38175 or WP_001160192.1 | -
phosphatidylglycerol phosphate phosphatase (n-C16:1) | H2O + Phosphatidylglycerophosphate (dihexadec-9-enoyl, n-C16:1) => Phosphatidylglycerol (dihexadec-9-enoyl, n-C16:1) + phosphate | cytosol | 3.1.3.27 | (SEEJ0720_RS45410 or WP_000154063.1) or (SEEJ0720_RS36080 or WP_000948651.1) | -
Phosphatidylserine syntase (n-C16:1) | CDP-1,2-dihexadec-9-enoylglycerol + L-serine => CMP + H+ + phosphatidylserine (dihexadec-9-enoyl, n-C16:1) | cytosol | 2.7.8.8 | SEEJ0720_RS35905 | -
Phosphatidylserine decarboxylase (n-C16:1) | H+ + phosphatidylserine (dihexadec-9-enoyl, n-C16:1) => CO2 + phosphatidylethanolamine (dihexadec-9enoyl, n-C16:1) | cytosol | 4.1.1.65 | SEEJ0720_RS38945 | -
Lysophospholipase L1 (2-acylglycerophosphotidate, n-C16:1) | 1-hexadec-9-enoyl-sn-glycerol 3-phosphate + H2O => Glycerol 3-phosphate + H+ + Hexadecenoate (n-C16:1) | cytosol | 3.1.1.5 | SEEJ0720_RS37455 or WP_000487685.1 | -
glycerol-3-phosphate acyltransferase (C18:0) | Glycerol 3-phosphate + Octadecanoyl-ACP (n-C18:0ACP) => 1-octadecanoyl-sn-glycerol 3-phosphate + acyl carrier protein | cytosol | 2.3.1.15 | (SEEJ0720_RS44005 or WP_001272785.1) or (SEEJ0720_RS31600 and SEEJ0720_RS35380) | -
stearoyl-1-acylglycerol-3-phosphate O-acyltransferase | 1-octadecanoyl-sn-glycerol 3-phosphate + Stearoyl-CoA (n-C18:0CoA) => CoA + 1,2-dioctadecanoyl-sn-glycerol 3-phosphate | cytosol | 2.3.1.51 | SEEJ0720_RS31765 | -
CDP-diacylglycerol synthetase (n-C18:0) | CTP + H+ + 1,2-dioctadecanoyl-sn-glycerol 3-phosphate => CDP-1,2-dioctadecanoylglycerol + Diphosphate | cytosol | 2.7.7.41 | SEEJ0720_RS26050 or WP_000922422.1 | -
CDP-Diacylglycerol pyrophostatase (n-C18:0) | CDP-1,2-dioctadecanoylglycerol + H2O => CMP + 2 H+ + 1,2-dioctadecanoyl-sn-glycerol 3-phosphate | cytosol | 3.6.1.26 | SEEJ0720_RS44455 | -
Phosphatidylglycerol synthase (n-C18:0) | CDP-1,2-dioctadecanoylglycerol + Glycerol 3-phosphate => CMP + H+ + Phosphatidylglycerophosphate (dioctadecanoyl, n-C18:0) | cytosol | 2.7.8.5 | WP_001160192.1 or SEEJ0720_RS38175 | -
phosphatidylglycerol phosphate phosphatase (n-C18:0) | H2O + Phosphatidylglycerophosphate (dioctadecanoyl, n-C18:0) => Phosphatidylglycerol (dioctadecanoyl, n-C18:0) + phosphate | cytosol | 3.1.3.27 | (SEEJ0720_RS45410 or WP_000154063.1) or (WP_000948651.1 or SEEJ0720_RS36080) | -
Phosphatidylserine syntase (n-C18:0) | CDP-1,2-dioctadecanoylglycerol + L-serine => CMP + H+ + phosphatidylserine (dioctadecanoyl, n-C18:0) | cytosol | 2.7.8.8 | SEEJ0720_RS35905 | -
Phosphatidylserine decarboxylase (n-C18:0) | H+ + phosphatidylserine (dioctadecanoyl, n-C18:0) => CO2 + phosphatidylethanolamine (dioctadecanoyl, n-C18:0) | cytosol | 4.1.1.65 | SEEJ0720_RS38945 | -
1-octadecanoyl-sn-glycerol 3-phosphate O-acyltransferase (n-C18:0) | 1-octadecanoyl-sn-glycerol 3-phosphate + Octadecanoyl-ACP (n-C18:0ACP) => acyl carrier protein + 1,2-dioctadecanoyl-sn-glycerol 3-phosphate | cytosol | 2.3.1.51 | SEEJ0720_RS31765 | -
Lysophospholipase L1 (2-acylglycerophosphotidate, n-C18:0) | 1-octadecanoyl-sn-glycerol 3-phosphate + H2O => Glycerol 3-phosphate + H+ + octadecanoate (n-C18:0) | cytosol | 3.1.1.5 | SEEJ0720_RS37455 or WP_000487685.1 | -
glycerol-3-phosphate acyltransferase (C18:1) | Glycerol 3-phosphate + cis-octadec-11-enoyl-[acyl-carrier protein] (n-C18:1) => 1-octadec-11-enoyl-sn-glycerol 3-phosphate + acyl carrier protein | cytosol | 2.3.1.15 | (WP_001272785.1 or SEEJ0720_RS44005) or (SEEJ0720_RS35380 and SEEJ0720_RS31600) | -
1-octadec-7-enoyl-sn-glycerol 3-phosphate O-acyltransferase (n-C18:1) | 1-octadec-11-enoyl-sn-glycerol 3-phosphate + cis-octadec-11-enoyl-[acyl-carrier protein] (n-C18:1) => acyl carrier protein + 1,2-dioctadec-11-enoyl-sn-glycerol 3-phosphate | cytosol | 2.3.1.51 | SEEJ0720_RS31765 | -
CDP-diacylglycerol synthetase (n-C18:1) | CTP + H+ + 1,2-dioctadec-11-enoyl-sn-glycerol 3-phosphate => CDP-1,2-dioctadec-11-enoylglycerol + Diphosphate | cytosol | 2.7.7.41 | WP_000922422.1 or SEEJ0720_RS26050 | -
CDP-Diacylglycerol pyrophostatase (n-C18:1) | CDP-1,2-dioctadec-11-enoylglycerol + H2O => CMP + 2 H+ + 1,2-dioctadec-11-enoyl-sn-glycerol 3-phosphate | cytosol | 3.6.1.26 | SEEJ0720_RS44455 | -
Phosphatidylglycerol synthase (n-C18:1) | CDP-1,2-dioctadec-11-enoylglycerol + Glycerol 3-phosphate => CMP + H+ + Phosphatidylglycerophosphate (dioctadec-11-enoyl, n-C18:1) | cytosol | 2.7.8.5 | SEEJ0720_RS38175 or WP_001160192.1 | -
phosphatidylglycerol phosphate phosphatase (n-C18:1) | H2O + Phosphatidylglycerophosphate (dioctadec-11-enoyl, n-C18:1) => Phosphatidylglycerol (dioctadec-11-enoyl, n-C18:1) + phosphate | cytosol | 3.1.3.27 | (SEEJ0720_RS45410 or WP_000154063.1) or (SEEJ0720_RS36080 or WP_000948651.1) | -
Phosphatidylserine syntase (n-C18:1) | CDP-1,2-dioctadec-11-enoylglycerol + L-serine => CMP + H+ + phosphatidylserine (dioctadec-11-enoyl, n-C18:1) | cytosol | 2.7.8.8 | SEEJ0720_RS35905 | -
Phosphatidylserine decarboxylase (n-C18:1) | H+ + phosphatidylserine (dioctadec-11-enoyl, n-C18:1) => CO2 + phosphatidylethanolamine (dioctadec-11-enoyl, n-C18:1) | cytosol | 4.1.1.65 | SEEJ0720_RS38945 | -
Lysophospholipase L1 (2-acylglycerophosphotidate, n-C18:1) | 1-octadec-11-enoyl-sn-glycerol 3-phosphate + H2O => Glycerol 3-phosphate + H+ + octadecenoate (n-C18:1) | cytosol | 3.1.1.5 | SEEJ0720_RS37455 or WP_000487685.1 | -
anteisopentadecanoyl-glycerol-3-phosphate O-acyltransferase | fa4coa,Anteiso-C15:0 CoA Anteisopentadecanoyl-CoA + Glycerol 3-phosphate + H+ => 1-anteisopentadecanoyl-sn-glycerol 3-phosphate (12-methyl-tetradecanoyl, anteiso-C15) + CoA | cytosol | 2.3.1.15 | (SEEJ0720_RS44005 or WP_001272785.1) or (SEEJ0720_RS35380 and SEEJ0720_RS31600) | -
anteisopentadecanoyl-1-acylglycerol-3-phosphate O-acyltransferase | 1-anteisopentadecanoyl-sn-glycerol 3-phosphate (12-methyl-tetradecanoyl, anteiso-C15) + fa4coa,Anteiso-C15:0 CoA Anteisopentadecanoyl-CoA => CoA + H+ + 1,2-dianteisopentadecanoyl-sn-glycerol 3-phosphate (12-methyl-tetradecanoyl, anteiso-C15) | cytosol | 2.3.1.51 | SEEJ0720_RS31765 | -
anteisopentadecanoyl-phosphatidate cytidylyltransferase | CTP + H+ + 1,2-dianteisopentadecanoyl-sn-glycerol 3-phosphate (12-methyl-tetradecanoyl, anteiso-C15) => CDP-1,2-dianteisopentadecanoylglycerol (12-methyl-tetradecanoyl, anteiso-C15) + Diphosphate | cytosol | 2.7.7.41 | WP_000922422.1 or SEEJ0720_RS26050 | -
anteisopentadecanoyl-CDPdiacylglycerolsn-glycerol-3-phosphate 3-phosphatidyltransferase | CDP-1,2-dianteisopentadecanoylglycerol (12-methyl-tetradecanoyl, anteiso-C15) + Glycerol 3-phosphate => CMP + H+ + Phosphatidylglycerophosphate (12-methyl-tetradecanoyl, anteiso-C15) | cytosol | 2.7.8.5 | SEEJ0720_RS38175 or WP_001160192.1 | -
anteisopentadecanoyl-Phosphatidylglycerophosphate phosphohydrolase | H2O + Phosphatidylglycerophosphate (12-methyl-tetradecanoyl, anteiso-C15) => Phosphatidylglycerol (12-methyl-tetradecanoyl, anteiso-C15) + phosphate | cytosol | 3.1.3.27 | (SEEJ0720_RS45410 or WP_000154063.1) or (WP_000948651.1 or SEEJ0720_RS36080) | -
anteisopentadecanoyl-CDPdiacylglycerol-serine O-phosphatidyltransferase | CDP-1,2-dianteisopentadecanoylglycerol (12-methyl-tetradecanoyl, anteiso-C15) + L-serine => CMP + H+ + Phosphatidylserine (12-methyl-tetradecanoyl, anteiso-C15) | cytosol | 2.7.8.8 | SEEJ0720_RS35905 | -
anteisopentadecanoyl-phosphatidylserine decarboxylase | H+ + Phosphatidylserine (12-methyl-tetradecanoyl, anteiso-C15) => CO2 + Phosphatidylethanolamine (12-methyl-tetradecanoyl, anteiso-C15) | cytosol | 4.1.1.65 | SEEJ0720_RS38945 | -
anteisoheptadecanoyl-glycerol-3-phosphate O-acyltransferase | fa12coa,Anteiso-C17:0 CoA Anteisoheptadecanoyl-CoA + Glycerol 3-phosphate => 1-anteisoheptadecanoyl-sn-glycerol 3-phosphate (14-methyl-hexadecanoyl, anteiso-C17) + CoA | cytosol | 2.3.1.15 | (WP_001272785.1 or SEEJ0720_RS44005) or (SEEJ0720_RS35380 and SEEJ0720_RS31600) | -
anteisoheptadecanoyl-1-acylglycerol-3-phosphate O-acyltransferase | 1-anteisoheptadecanoyl-sn-glycerol 3-phosphate (14-methyl-hexadecanoyl, anteiso-C17) + fa12coa,Anteiso-C17:0 CoA Anteisoheptadecanoyl-CoA => CoA + 1,2-dianteisoheptadecanoyl-sn-glycerol 3-phosphate (14-methyl-hexadecanoyl, anteiso-C17) | cytosol | 2.3.1.51 | SEEJ0720_RS31765 | -
anteisoheptadecanoyl-phosphatidate cytidylyltransferase | CTP + H+ + 1,2-dianteisoheptadecanoyl-sn-glycerol 3-phosphate (14-methyl-hexadecanoyl, anteiso-C17) => CDP-1,2-dianteisoheptadecanoylglycerol (14-methyl-hexadecanoyl, anteiso-C17) + Diphosphate | cytosol | 2.7.7.41 | WP_000922422.1 or SEEJ0720_RS26050 | -
anteisoheptadecanoyl-CDPdiacylglycerolsn-glycerol-3-phosphate 3-phosphatidyltransferase | CDP-1,2-dianteisoheptadecanoylglycerol (14-methyl-hexadecanoyl, anteiso-C17) + Glycerol 3-phosphate => CMP + H+ + Phosphatidylglycerophosphate (14-methyl-hexadecanoyl, anteiso-C17) | cytosol | 2.7.8.5 | SEEJ0720_RS38175 or WP_001160192.1 | -
anteisoheptadecanoyl-Phosphatidylglycerophosphate phosphohydrolase | H2O + Phosphatidylglycerophosphate (14-methyl-hexadecanoyl, anteiso-C17) => Phosphatidylglycerol (14-methyl-hexadecanoyl, anteiso-C17) + phosphate | cytosol | 3.1.3.27 | (WP_000154063.1 or SEEJ0720_RS45410) or (WP_000948651.1 or SEEJ0720_RS36080) | -
anteisoheptadecanoyl-CDPdiacylglycerol-serine O-phosphatidyltransferase | CDP-1,2-dianteisoheptadecanoylglycerol (14-methyl-hexadecanoyl, anteiso-C17) + L-serine => CMP + H+ + Phosphatidylserine (14-methyl-hexadecanoyl, anteiso-C17) | cytosol | 2.7.8.8 | SEEJ0720_RS35905 | -
anteisoheptadecanoyl-phosphatidylserine decarboxylase | H+ + Phosphatidylserine (14-methyl-hexadecanoyl, anteiso-C17) => CO2 + Phosphatidylethanolamine (14-methyl-hexadecanoyl, anteiso-C17) | cytosol | 4.1.1.65 | SEEJ0720_RS38945 | -